One subsystem of AGORA2 Escherichia coli B171, a genome-scale metabolic model of Escherichia coli B171, version 2.01: 11 reactions and 15 genes.

reaction | equation | compartment | EC | gene rule | PMID
4-amino-5-hydroxymethyl-2-methylpyrimidine synthetase | 5-amino-1-(5-phospho-D-ribosyl)imidazole + H2O -> 4-Amino-5-hydroxymethyl-2-methylpyrimidine + glycolaldehyde + 0.5 O2 + phosphate | cytosol | - | ECB171_RS24100 | -
hydroxymethylpyrimidine kinase (ATP) | 4-Amino-5-hydroxymethyl-2-methylpyrimidine + ATP -> 4-Amino-2-methyl-5-phosphomethylpyrimidine + ADP + H+ | cytosol | 2.7.1.49 | ECB171_RS17905 | -
phosphomethylpyrimidine kinase | 4-Amino-2-methyl-5-phosphomethylpyrimidine + ATP -> 2-Methyl-4-amino-5-hydroxymethylpyrimidine diphosphate + ADP | cytosol | 2.7.4.7 | ECB171_RS17905 | -
thiamine-phosphate diphosphorylase | 2-Methyl-4-amino-5-hydroxymethylpyrimidine diphosphate + 4-Methyl-5-(2-phosphoethyl)-thiazole + H+ -> Diphosphate + Thiamin monophosphate | cytosol | 2.5.1.3 | ECB171_RS24095 | -
Thiamin Phosphatase | H2O + Thiamin monophosphate -> phosphate + Thiamin | cytosol | 3.1.3.1, 3.1.3.100, 3.1.3.2 | - | -
thiamine kinase | ATP + Thiamin -> ADP + H+ + Thiamin monophosphate | cytosol | 2.7.1.89 | WP_001116548.1 or ECB171_RS23285 | -
thiamine-phosphate kinase | ATP + Thiamin monophosphate -> ADP + Thiamine diphosphate | cytosol | 2.7.4.16 | ECB171_RS17670 | -
thiaminase | H2O + Thiamin -> 4-Amino-5-hydroxymethyl-2-methylpyrimidine + 4-Methyl-5-(2-hydroxyethyl)-thiazole + H+ | cytosol | 3.5.99.2 | WP_001237072.1 or WP_000766900.1 or ECB171_RS22770 | -
hydroxyethylthiazole kinase | 4-Methyl-5-(2-hydroxyethyl)-thiazole + ATP -> 4-Methyl-5-(2-phosphoethyl)-thiazole + ADP + H+ | cytosol | 2.7.1.50 | WP_001195605.1 or ECB171_RS17900 | -
4-amino-2-methyl-5-phosphomethylpyrimidine synthetase | 5-amino-1-(5-phospho-D-ribosyl)imidazole + H2O + NAD+ -> 4-Amino-2-methyl-5-phosphomethylpyrimidine + 2 Formate + 3 H+ + NADH | cytosol | - | - | -
thiazole phosphate synthesis | ATP + L-cysteine + 1-deoxy-D-xylulose 5-phosphate + L-tyrosine -> 4-Hydroxy-benzyl alcohol + 4-Methyl-5-(2-phosphoethyl)-thiazole + L-alanine + AMP + CO2 + H2O + H+ + Diphosphate | cytosol | - | ECB171_RS24080 and (WP_001166230.1 or ECB171_RS24085) and ECB171_RS24090 and unknown genes | -

Genes: ECB171_RS24100, WP_001195605.1, ECB171_RS17900, ECB171_RS17905, ECB171_RS24080, WP_001166230.1, ECB171_RS24085, ECB171_RS24090, WP_001116548.1, ECB171_RS23285, WP_001237072.1, WP_000766900.1, ECB171_RS22770, ECB171_RS17670, ECB171_RS24095

Subsystem: Thiamine metabolism